Phenylalanine metabolism in Roseburia inulinivorans DSM 16841
Subsystem of AGORA 1.03 Roseburia inulinivorans DSM 16841, a genome-scale metabolic model of Roseburia inulinivorans DSM 16841. It holds 11 reactions and 14 genes.

1. 3-deoxy-D-arabino-heptulosonate 7-phosphate synthetase (DDPA), EC 2.5.1.54
   D-Erythrose 4-phosphate + H2O + Phosphoenolpyruvate → 2-Dehydro-3-deoxy-D-arabino-heptonate 7-phosphate + phosphate  (cytosol)
   Genes: 622312.4.peg.2507 or 622312.4.peg.3625

2. 3-dehydroquinate synthase (DHQS), EC 4.2.3.4
   2-Dehydro-3-deoxy-D-arabino-heptonate 7-phosphate → 3-Dehydroquinate + phosphate  (cytosol)
   Genes: 622312.4.peg.3335

3. 3-dehydroquinate dehydratase, irreversible (DHQTi), EC 4.2.1.10
   3-Dehydroquinate → 3-Dehydroshikimate + H2O  (cytosol)
   Genes: 622312.4.peg.1558 or 622312.4.peg.2505

4. shikimate dehydrogenase (SHK3Dr), EC 1.1.1.25, 1.1.1.282
   3-Dehydroshikimate + H+ + NADPH ⇌ NADP+ + Shikimate  (cytosol)
   Genes: 622312.4.peg.1548 or 622312.4.peg.1556

5. shikimate kinase (SHKK), EC 2.7.1.71
   ATP + Shikimate → ADP + H+ + Shikimate 5-phosphate  (cytosol)
   Genes: 622312.4.peg.1320 or 622312.4.peg.1564

6. 3-phosphoshikimate 1-carboxyvinyltransferase (PSCVT), EC 2.5.1.19
   Phosphoenolpyruvate + Shikimate 5-phosphate ⇌ 5-O-(1-Carboxyvinyl)-3-phosphoshikimate + phosphate  (cytosol)
   Genes: 622312.4.peg.2545

7. chorismate synthase (CHORS), EC 4.2.3.5
   5-O-(1-Carboxyvinyl)-3-phosphoshikimate → chorismate + phosphate  (cytosol)
   Genes: 622312.4.peg.2546

8. chorismate mutase (CHORM), EC 5.4.99.5
   chorismate → Prephenate  (cytosol)
   Genes: 622312.4.peg.916

9. L-arogenate:2-oxoglutarate aminotransferase (LARGNAT)
   L-Arogenate + Oxaloacetate ⇌ L-aspartate(1-) + Prephenate  (cytosol)
   Genes: 622312.4.peg.2084

10. prephenate dehydratase (PPNDH), EC 4.2.1.51, 4.2.1.91
   H+ + Prephenate → CO2 + H2O + keto-phenylpyruvate  (cytosol)
   Genes: 622312.4.peg.916

11. Phenylalanine Transaminase (PHETA1), EC 2.6.1.1, 2.6.1.5, 2.6.1.57
   2-Oxoglutarate + L-phenylalanine ⇌ L-glutamate(1-) + keto-phenylpyruvate  (cytosol)
   Genes: 622312.4.peg.2085

Genes: 622312.4.peg.916, 622312.4.peg.2546, 622312.4.peg.2507, 622312.4.peg.3625, 622312.4.peg.3335, 622312.4.peg.1558, 622312.4.peg.2505, 622312.4.peg.2084, 622312.4.peg.2085, 622312.4.peg.2545, 622312.4.peg.1548, 622312.4.peg.1556, 622312.4.peg.1320, 622312.4.peg.1564